One subsystem of Path2Models BMID000000140596, a genome-scale metabolic model of Olsenella uli (strain ATCC 49627 / DSM 7084 / CIP 109912 / JCM 12494 / VPI D76D-27C): 4 reactions and 6 genes.
The model assigns no subsystems; reactions are grouped by the KEGG pathway of their KEGG reaction, so a group may be only a fragment of its pathway. Arrows are two-way because the pipeline did not curate directions.

- H(+) + dTDP-4-dehydro-6-deoxy-L-mannose(2-) + NADPH <-> NADP(+) + dTDP-6-deoxy-beta-L-mannose in the intracellular. dTDP-6-deoxy-L-talose:NADP+ 4-oxidoreductase (EC 1.1.1.133, 1.1.1.134), encoded by OLSU_RS02965 or MetaCyc_GHMD_610_MONOMER.
- dTDP-4-dehydro-6-deoxy-L-mannose(2-) <-> dTDP-4-dehydro-6-deoxy-alpha-D-glucose in the intracellular. dTDP-4-dehydro-6-deoxy-D-glucose 3,5-epimerase (EC 5.1.3.13), encoded by OLSU_RS02965 or MetaCyc_GHMD_610_MONOMER.
- H2O + dTDP-4-dehydro-6-deoxy-alpha-D-glucose <-> dTDP-alpha-D-glucose in the intracellular. dTDPglucose 4,6-hydro-lyase (EC 4.2.1.46), encoded by rfbB or MetaCyc_GHMD_609_MONOMER.
- H(+) + diphosphate(3-) + dTDP-alpha-D-glucose <-> H(+) + dTTP(3-) + alpha-D-glucose 1-phosphate(2-) in the intracellular. dTTP:alpha-D-glucose-1-phosphate thymidylyltransferase (EC 2.7.7.24, 2.7.7.33), encoded by rfbA or MetaCyc_GHMD_608_MONOMER.

Subsystem: Polyketide sugar unit biosynthesis